# Mismatch repair - Pantoea sp. SO10
KEGG pathway pans03430
Organism: Pantoea sp. SO10 (Prokaryotes > Bacteria > Enterobacteria > Pantoea)
Projected from a reference pathway through KEGG orthologs, so not all of it need apply to this organism.
Class: Genetic Information Processing > Replication and repair

Genes:
mutS (FCN45_14870): DNA mismatch repair protein MutS [K03555]
mutL (FCN45_17225): DNA mismatch repair endonuclease MutL [K03572]
mutH (FCN45_15215): DNA mismatch repair endonuclease MutH [K03573]
uvrD (FCN45_00855): DNA helicase II [K03657; EC 5.6.2.4]
sbcB (FCN45_12270): exodeoxyribonuclease I [K01141; EC 3.1.11.1]
xseA (FCN45_14180): exodeoxyribonuclease VII large subunit [K03601; EC 3.1.11.6]
xseB (FCN45_04715): exodeoxyribonuclease VII small subunit [K03602; EC 3.1.11.6]
exoX (FCN45_10965): exodeoxyribonuclease X [K10857; EC 3.1.11.-]
recJ (FCN45_15375): single-stranded-DNA-specific exonuclease RecJ [K07462; EC 3.1.-.-]
FCN45_01640: single-stranded DNA-binding protein SSB1 [K03111]
FCN45_23170: single-stranded DNA-binding protein [K03111]
dnaE (FCN45_03880): DNA polymerase III subunit alpha [K02337; EC 2.7.7.7]
dnaN (FCN45_00010): DNA polymerase III subunit beta [K02338; EC 2.7.7.7]
FCN45_04985: DNA polymerase III subunit gamma/tau [K02343; EC 2.7.7.7]
holA (FCN45_05595): DNA polymerase III subunit delta [K02340; EC 2.7.7.7]
holB (FCN45_07660): DNA polymerase III subunit delta' [K02341; EC 2.7.7.7]
dnaQ (FCN45_04030): DNA polymerase III subunit epsilon [K02342; EC 2.7.7.7]
FCN45_10960: DNA polymerase III subunit theta [K02345; EC 2.7.7.7]
FCN45_02680: DNA polymerase III subunit chi [K02339; EC 2.7.7.7]
FCN45_02960: DNA polymerase III subunit psi [K02344; EC 2.7.7.7]
ligA (FCN45_13745): NAD-dependent DNA ligase LigA [K01972; EC 6.5.1.2]
ligB (FCN45_19220): NAD-dependent DNA ligase LigB [K01972; EC 6.5.1.2]
FCN45_17920: adenine-specific DNA-methyltransferase [K06223; EC 2.1.1.72]
